Valine, leucine, and isoleucine metabolism in Bacteroides dorei CL03T12C01
Subsystem of AGORA2 Bacteroides dorei CL03T12C01, a genome-scale metabolic model of Bacteroides dorei CL03T12C01, version 2.01. It holds 28 reactions and 20 genes.

1. (2S)-alpha-Leucine 2,3-aminomutase (ALAM)
   L-leucine <=> (3R)-beta-Leucine  (cytosol)
   Genes: ABI39_RS12145

2. dihydroxy-acid dehydratase (2,3-dihydroxy-3-methylbutanoate) (DHAD1), EC 4.2.1.9
   (R)-2,3-Dihydroxy-3-methylbutanoate => 3-methyl-2-oxobutanoate + H2O  (cytosol)
   Genes: 997877.3.1081.peg

3. 3-methyl-2-oxobutanoate synthase (3MOBS), EC 2.3.3.13, 4.1.3.12
   3-Carboxy-3-hydroxy-4-methylpentanoate + CoA + H+ <=> 3-methyl-2-oxobutanoate + Acetyl-CoA + H2O  (cytosol)
   Genes: 997877.3.1605.peg

4. Valine Transaminase (VALTA), EC 2.6.1.42, 2.6.1.6
   2-Oxoglutarate + L-valine <=> 3-methyl-2-oxobutanoate + L-glutamate  (cytosol)
   Genes: 997877.3.3670_18.peg

5. Isoleucine Transaminase (ILETA), EC 2.6.1.42
   2-Oxoglutarate + L-isoleucine <=> 3-methyl-2-oxopentanoate + L-glutamate  (cytosol)
   Genes: 997877.3.3670_18.peg

6. 2-oxoisovalerate dehydrogenase (acylating; 3-methyl-2-oxopentanoate) (OIVD3), EC 1.2.1.25
   3-methyl-2-oxopentanoate + CoA + NAD+ => 2-methylbutanoyl-CoA(4-) + CO2 + NADH  (cytosol)

7. Leucine Transaminase (LEUTA), EC 2.6.1.42, 2.6.1.6, 2.6.1.67
   2-Oxoglutarate + L-leucine <=> 4-methyl-2-oxopentanoate + L-glutamate  (cytosol)
   Genes: 997877.3.3670_18.peg

8. 2-oxoisovalerate dehydrogenase (acylating; 4-methyl-2-oxopentaoate) (OIVD1r), EC 1.2.1.25
   4-methyl-2-oxopentanoate + CoA + NAD+ <=> CO2 + Isovaleryl-CoA + NADH  (cytosol)

9. citramalate synthase (CITRAMALS)
   Acetyl-CoA + H2O + Pyruvate => (R)-2-Methylmalate + CoA + H+  (cytosol)
   Genes: 997877.3.1602.peg

10. (2R,3S)-3-methylmalate:NAD+ oxidoreductase (IPMD2)
   D-erythro-3-Methylmalate + NAD+ => 2-Oxobutanoate + CO2 + NADH  (cytosol)
   Genes: 997877.3.1601.peg

11. (S)-2-Aceto-2-hydroxybutanoate pyruvate-lyase (carboxylating) (ACHBPL), EC 2.2.1.6
   2-Oxobutanoate + Hydroxy ethyl Thiamin diphosphate <=> (S)-2-Aceto-2-hydroxybutanoate + Thiamine diphosphate  (cytosol)
   Genes: 997877.3.1079_7.peg or 997877.3.1080_6.peg

12. (S)-2-Aceto-2-hydroxybutanoate isomerase (2AHBUTI), EC 1.1.1.86, 5.4.99.3
   (S)-2-Aceto-2-hydroxybutanoate <=> (R)-3-Hydroxy-3-methyl-2-oxopentanoate  (cytosol)
   Genes: (ilvC or ABI39_RS12735) or (ABI39_RS12735 or ilvC)

13. (R)-2,3-Dihydroxy-3-methylpentanoate:NADP+ oxidoreductase (23DHMPO), EC 1.1.1.86
   (R)-2,3-Dihydroxy-3-methylpentanoate + NADP+ <=> (R)-3-Hydroxy-3-methyl-2-oxopentanoate + H+ + NADPH  (cytosol)
   Genes: (ilvC or ABI39_RS12735) or (ABI39_RS12735 or ilvC)

14. ketol-acid reductoisomerase (2-Acetolactate) (KARA2), EC 1.1.1.86
   (S)-2-Aceto-2-hydroxybutanoate + H+ + NADPH <=> (R)-2,3-Dihydroxy-3-methylpentanoate + NADP+  (cytosol)
   Genes: 997877.3.1077.peg

15. Dihydroxy-acid dehydratase (2,3-dihydroxy-3-methylpentanoate) (DHAD2), EC 4.2.1.9
   (R)-2,3-Dihydroxy-3-methylpentanoate => 3-methyl-2-oxopentanoate + H2O  (cytosol)
   Genes: 997877.3.1081.peg

16. pyruvatethiamin diphosphate acetaldehydetransferase (ACLS_a), EC 2.2.1.6
   H+ + Pyruvate + Thiamine diphosphate => CO2 + Hydroxy ethyl Thiamin diphosphate  (cytosol)
   Genes: (ABI39_RS12725 or ilvN) and ABI39_RS12720

17. 2-Acetolactate pyruvate-lyase (carboxylating) (ACLS_b), EC 2.2.1.6
   (S)-2-Acetolactate + Thiamine diphosphate <=> Hydroxy ethyl Thiamin diphosphate + Pyruvate  (cytosol)
   Genes: 997877.3.1079_7.peg or 997877.3.1080_6.peg

18. 3-isopropylmalate dehydrogenase (EC 1.1.1.85) (IPMDr)
   3-Carboxy-2-hydroxy-4-methylpentanoate + NAD+ <=> 3-Carboxy-4-methyl-2-oxopentanoate + H+ + NADH  (cytosol)
   Genes: 997877.3.1601.peg

19. 2-Oxo-4-methyl-3-carboxypentanoate decarboxylation (OMCDC), EC 1.1.1.85
   3-Carboxy-4-methyl-2-oxopentanoate + H+ => 4-methyl-2-oxopentanoate + CO2  (cytosol)

20. 3-isopropylmalate dehydratase (IPPMIa), EC 4.2.1.33
   3-Carboxy-2-hydroxy-4-methylpentanoate <=> 2-Isopropylmaleate + H2O  (cytosol)
   Genes: 997877.3.1603_16.peg or 997877.3.1604_15.peg

21. 2-isopropylmalate hydratase (IPPMIb), EC 4.2.1.33
   2-Isopropylmaleate + H2O <=> 3-Carboxy-3-hydroxy-4-methylpentanoate  (cytosol)
   Genes: 997877.3.1603_16.peg or 997877.3.1604_15.peg

22. ketol-acid reductoisomerase (2,3-dihydroxy-3-methylbutanoate) (KARA1), EC 1.1.1.86
   (R)-2,3-Dihydroxy-3-methylbutanoate + NADP+ <=> (S)-2-Acetolactate + H+ + NADPH  (cytosol)
   Genes: 997877.3.1077.peg

23. (S)-2-Acetolactate isomerase (ALACI), EC 5.4.99.3, 1.1.1.86
   (S)-2-Acetolactate <=> 2-Oxo-3-hydroxyisovalerate  (cytosol)
   Genes: 997877.3.1077.peg

24. ketol-acid reductoisomerase (2,3-dihydroxy-3-methylbutanoate) (KARA3), EC 1.1.1.86
   (R)-2,3-Dihydroxy-3-methylbutanoate + NADP+ <=> 2-Oxo-3-hydroxyisovalerate + H+ + NADPH  (cytosol)
   Genes: 997877.3.1077.peg

25. Leucine oxidation by gut bacteria (LEUO)
   2 H2O + 3 L-leucine => CO2 + 2 Isocaproate + Isovalerate, 3-Methylbutanoate + 3 Ammonium  (cytosol)

26. Methylmalonyl Coenzyme A Decarboxylase (MMCD), EC 4.1.1.9
   H+ + (S)-methylmalonyl-CoA(5-) => CO2 + Propanoyl-CoA  (cytosol)
   Genes: (ABI39_RS12745 or ABI39_RS12410) or ABI39_RS12425

27. L-Valine carboxy-lyase (VALCL)
   H+ + L-valine <=> CO2 + Isobutylamine  (cytosol)
   Genes: ABI39_RS05115

28. Valine oxidation by gut bacteria (VALO)
   4 H2O + 5 L-valine => CO2 + H+ + 6 Isobutyrate, 2-Methylpropanoate + 5 Ammonium  (cytosol)